Amino sugar and nucleotide sugar metabolism in Anaplasma phagocytophilum str. Webster
Subsystem of 1359162.3 (emmamglass/PATHGENN), a genome-scale metabolic model of Anaplasma phagocytophilum str. Webster. It holds 4 reactions and 2 genes.
The model file names no subsystems; reactions are grouped by the subsystem or pathway that their identifiers have in BiGG, VMH, KEGG or MetaCyc, so a group may be only a fragment of its pathway.
Identifiers like bph:Bphy_4909 are KEGG genes, often of other species, which seem to stand in for this genome's matching genes.

1. CDP-4-dehydro-3,6-dideoxy-D-glucose:NAD+ 3-oxydoreductase, EC 1.17.1.1
   CDP-4-dehydro-3,6-dideoxy-D-glucose + H2O + NAD <=> CDP-4-dehydro-6-deoxy-D-glucose + NADH + H+  (cytosol)
   Genes: bph:Bphy_4909

2. CDP-4-dehydro-3,6-dideoxy-D-glucose:NADP+ 3-oxydoreductase, EC 1.17.1.1
   H2O + NADP + CDP-4-dehydro-3,6-dideoxy-D-glucose <=> NADPH + H+ + CDP-4-dehydro-6-deoxy-D-glucose  (cytosol)
   Genes: bph:Bphy_4909

3. UDP-N-acetylmuramate:NADP+ oxidoreductase, EC 1.1.1.158, 1.3.1.98
   UDP-MurNAc + NADP <=> UDP-N-acetylglucosamine enolpyruvate + NADPH + H+  (cytosol)
   Genes: apha:WSQ_03505

4. UDP-N-acetylmuramate:NADP+ oxidoreductase, EC 1.1.1.158, 1.3.1.98
   UDP-MurNAc + NAD <=> NADH + H+ + UDP-N-acetylglucosamine enolpyruvate  (cytosol)
   Genes: apha:WSQ_03505